Nicotinate and nicotinamide metabolism in Gardnerella vaginalis
Subsystem of 2702.495 (emmamglass/bacterialvaginosis_interactions), a genome-scale metabolic model of Gardnerella vaginalis. It holds 8 reactions and 12 genes.
The model file names no subsystems; reactions are grouped by the subsystem or pathway that their identifiers have in BiGG, VMH, KEGG or MetaCyc, so a group may be only a fragment of its pathway.
Gene identifiers with a prefix, such as gva:HMPREF0424_0577, appear to be sequence matches in KEGG and can belong to other species.

reaction | equation | compartment | EC | gene rule | PMID
N-ribosylnicotinamide ribohydrolase | N-Ribosylnicotinamide + H2O => beta-D-Ribofuranose + H+ + Nicotinamide | cytosol | 3.2.2.-, 3.2.2.1 | gva:HMPREF0424_0577 or gvh:HMPREF9231_0670 or gvg:HMPREF0421_21146 | -
Nicotinamidase | Nicotinamide + H2O <=> NH3 + Niacin | cytosol | 3.5.1.19, 3.5.1.4 | tep:TepRe1_1603 or svi:Svir_29250 | -
Nicotinate Phosphoribosyltransferase | Nicotinate ribonucleotide + PPi <=> PRPP + Niacin | cytosol | 2.4.2.11 | gva:HMPREF0424_0330 or aaxa:NCTC10138_01451 | -
Atp:Nicotinamide-Nucleotide Adenylyltransferase, Nucleus | Nicotinamide ribonucleotide + ATP <=> NAD + PPi | cytosol | 2.7.7.1, 2.7.7.18 | gva:HMPREF0424_1016 or mul:MUL_3692 | -
Rxnbwi-19.X | ATP + NAD <=> NADP + ADP + H+ | cytosol | 2.7.1.23 | gvg:HMPREF0421_20594 | -
Nicotinamide-D-ribonucleotide amidohydrolase | H2O + Nicotinamide ribonucleotide <=> NH3 + Nicotinate ribonucleotide | cytosol | 3.5.1.42 | gva:HMPREF0424_1022 | -
Atp:Nicotinamide-Nucleotide Adenylyltransferase, Nucleus | ATP + Nicotinate ribonucleotide => PPi + Deamido-NAD | cytosol | 2.7.7.1, 2.7.7.18 | gva:HMPREF0424_1016 or mul:MUL_3692 | -
Nad(+) Synthase (Glutamine-Hydrolysing) | Deamido-NAD + H2O + ATP + L-Glutamine => NAD + PPi + AMP + L-Glutamate + 2 H+ | cytosol | 6.3.5.1 | gva:HMPREF0424_0887 | -